Pathway: Xylene degradation - Stutzerimonas stutzeri 28a24
KEGG pathway pstt00622
Organism: Stutzerimonas stutzeri 28a24 (Prokaryotes > Bacteria > other Gammaproteobacteria > Stutzerimonas)
The steps and any description are KEGG's general ones. This genome's genes are matched to them by orthology.
Only part of this genome's gene assignments is listed here.
Class: Metabolism > Xenobiotics biodegradation and metabolism

## Reactions
  4-Hydroxy-2-oxopentanoate => Pyruvate + Acetaldehyde. Acetaldehyde + Pyruvate <=> 4-Hydroxy-2-oxopentanoate (R00750, EC 4.1.3.39). Catalysed by 4-hydroxy 2-oxovalerate aldolase: CH92_19040.
  2-Hydroxy-5-methyl-cis,cis-muconate <=> 2-Oxo-5-methyl-cis-muconate (R05389, EC 5.3.2.6). Catalysed by 4-oxalocrotonate tautomerase: CH92_01315.
